Histidine metabolism in Lactiplantibacillus plantarum ZJ316
Subsystem of 1284663.3 (emmamglass/PATHGENN), a genome-scale metabolic model of Lactiplantibacillus plantarum ZJ316. It holds 13 reactions and 14 genes.
The model file names no subsystems; reactions are grouped by the subsystem or pathway that their identifiers have in BiGG, VMH, KEGG or MetaCyc, so a group may be only a fragment of its pathway.
Gene identifiers with a prefix, such as bxe:Bxe_A0172, appear to be sequence matches in KEGG and can belong to other species.

1. Imidazole acetaldehyde:NAD+ oxidoreductase, EC 1.2.1.3
   Imidazole acetaldehyde + H2O + NAD ⇌ 4-Imidazoleacetate + NADH + 2 H+  (cytosol)
   Genes: bxe:Bxe_A0172

2. 4-imidazolone-5-propanoate amidohydrolase, EC 3.5.2.7
   4-Imidazolone-5-propanoate + H2O → N-Formimino-L-glutamate  (cytosol)
   Genes: ppsl:BJP27_03880

3. N-Formimino-L-glutamate iminohydrolase, EC 3.5.3.13
   N-Formimino-L-glutamate + H2O ⇌ N-Formyl-L-glutamate + NH3  (cytosol)
   Genes: mno:Mnod_1040

4. Phosphoribosyladenosine Triphosphate:Pyrophosphate Phosphoribosyltransferase, EC 2.4.2.17
   ATP + PRPP → PPi + H+ + Phosphoribosyl-ATP  (cytosol)
   Genes: lpt:zj316_2484 or lpl:lp_2560

5. Phosphoribosyl-Atp Pyrophosphatase, EC 3.6.1.31
   Phosphoribosyl-ATP + H2O → Phosphoribosyl-AMP + PPi + 2 H+  (cytosol)
   Genes: lpl:lp_2552

6. 1-(5-phospho-D-ribosyl)-AMP 1,6-hydrolase, EC 3.5.4.19
   H2O + Phosphoribosyl-AMP ⇌ phosphoribosylformiminoaicar-phosphate  (cytosol)
   Genes: lpl:lp_2553

7. 1-(5-Phosphoribosyl)-5-[(5-Phosphoribosylamino)Methylideneamino]Imidazole-4-Carboxamide Ketol-Isomerase, EC 5.3.1.16
   phosphoribosylformiminoaicar-phosphate ⇌ phosphoribulosylformimino-AICAR-phosphate  (cytosol)
   Genes: lpl:lp_2556

8. GLUTAMIDOTRANS-RXN, EC 2.4.2.-, 4.1.3.-, 4.3.2.10
   phosphoribulosylformimino-AICAR-phosphate + L-Glutamine → D-erythro-imidazol-glycerol-phosphate + L-Glutamate + H+ + AICAR  (cytosol)
   Genes: lpt:zj316_2478 or lpt:zj316_2480

9. 5-Amino-2-oxopentanoate:2-oxoglutarate aminotransferase, EC 2.6.1.9
   imidazole acetol-phosphate + L-Glutamate ⇌ 2-Oxoglutarate + L-histidinol-phosphate  (cytosol)
   Genes: lpt:zj316_2475

10. HISTIDPHOS-RXN, EC 3.1.3.15
   L-histidinol-phosphate + H2O → L-Histidinol + Phosphate  (cytosol)
   Genes: lpt:zj316_2485

11. Histidinol dehydrogenase, EC 1.1.1.23
   NAD + L-Histidinol ⇌ NADH + H+ + L-Histidinal  (cytosol)
   Genes: lpt:zj316_2482

12. Histidinal dehydrogenase, EC 1.1.1.23
   L-Histidinal + H2O + NAD ⇌ L-Histidine + NADH + 2 H+  (cytosol)
   Genes: lpt:zj316_2482

13. D-erythro-1-(Imidazol-4-yl)glycerol 3-phosphate hydro-lyase, EC 4.2.1.19
   D-erythro-imidazol-glycerol-phosphate → H2O + imidazole acetol-phosphate  (cytosol)
   Genes: lpl:lp_2558